A KEGG organism pathway
Organism: Streptococcus suis T15 (Prokaryotes > Bacteria > Bacilli > Streptococcus)
Derived from the reference map by orthology, which does not show that the pathway is active here.

Interactions and regulation (reference wiring, genes placed by orthology):
  ptsI activates T15_0756 [ptsH] by phosphorylation.
  T15_0756 [ptsH] activates ptsG, scrA/T15_2001 [scrA], bglF, treP, the complex of T15_0916 [lacE] + lacF, the complex of lacE/celB + celA + celC, the complex of manZ/T15_0595 [manZ]/T15_1842 [manZ] + manY/T15_0594 [manY]/T15_1841 [manY] + manX/T15_0441 [manXa]/T15_1840 [manX], the complex of agaV + agaE + agaW + agaF, agaF, the complex of ulaA/T15_2128 [ulaA] + ulaC + ulaB/T15_2127 [ulaB] and T15_0596 [gfrA] by phosphorylation.
  ptsG is linked to D-Glucose 6-phosphate (relation type not given).
  The complex of manZ/T15_0595 [manZ]/T15_1842 [manZ] + manY/T15_0594 [manY]/T15_1841 [manY] + manX/T15_0441 [manXa]/T15_1840 [manX] is linked to D-Mannose 6-phosphate (relation type not given).
  T15_0596 [gfrA] is linked to Fructoselysine 6-phosphate/Glucoselysine-6-phosphate (relation type not given).
  bglF is linked to Arbutin 6-phosphate/Salicin 6-phosphate (relation type not given).
  scrA/T15_2001 [scrA] is linked to Sucrose 6-phosphate (relation type not given).
  agaF is linked to D-Galactosamine 6-phosphate (relation type not given).
  The complex of agaV + agaE + agaW + agaF is linked to N-Acetyl-D-galactosamine 6-phosphate (relation type not given).
  treP is linked to alpha,alpha'-Trehalose 6-phosphate (relation type not given).
  The complex of T15_0916 [lacE] + lacF is linked to Lactose 6'-phosphate (relation type not given).
  The complex of ulaA/T15_2128 [ulaA] + ulaC + ulaB/T15_2127 [ulaB] is linked to L-Ascorbate 6-phosphate (relation type not given).
  The complex of lacE/celB + celA + celC is linked to N,N'-Diacetylchitobiose 6'-phosphate/6-Phospho-beta-D-glucosyl-(1,4)-D-glucose (relation type not given).
  T15_0756 [ptsH] activates T15_1136 [fruA] by phosphorylation.
  D-Glucose is linked to ptsG (relation type not given).
  D-Mannose is linked to the complex of manZ/T15_0595 [manZ]/T15_1842 [manZ] + manY/T15_0594 [manY]/T15_1841 [manY] + manX/T15_0441 [manXa]/T15_1840 [manX] (relation type not given).
  fruK is linked to beta-D-Fructose 1,6-bisphosphate (relation type not given).
  Fructoselysine/Glucoselysine is linked to T15_0596 [gfrA] (relation type not given).
  Sucrose is linked to scrA/T15_2001 [scrA] (relation type not given).
  Arbutin/Salicin is linked to bglF (relation type not given).
  N-Acetyl-D-galactosamine is linked to the complex of agaV + agaE + agaW + agaF (relation type not given).
  D-Galactosamine is linked to agaF (relation type not given).
  alpha,alpha-Trehalose is linked to treP (relation type not given).
  Lactose is linked to the complex of T15_0916 [lacE] + lacF (relation type not given).
  Ascorbate is linked to the complex of ulaA/T15_2128 [ulaA] + ulaC + ulaB/T15_2127 [ulaB] (relation type not given).
  Cellobiose/Chitobiose is linked to the complex of lacE/celB + celA + celC (relation type not given).

Genes:
  ptsI (T15_0757): phosphoenolpyruvate-protein kinase [K08483; EC 2.7.3.9]
  T15_0756: phosphocarrier protein HPr [K02784]
  ptsG (T15_0554): phosphotransferase system IIC component, glucose/maltose/N-acetylglucosamine-specific [K02779; EC 2.7.1.199]
  crr (T15_0389): PTS system, IIBC subunit [K20108; EC 2.7.1.208]
  scrA (T15_1878): PTS system IIABC components [K02810; EC 2.7.1.211]
  T15_2001: sugar phosphotransferase system (PTS), IIBC component [K02810; EC 2.7.1.211]
  bglF (T15_1503): PTS system, beta-glucoside-specific IIABC subunit [K02757; EC 2.7.1.-]
  treP (T15_0232): PTS system, trehalose-specific IIBC subunit [K02819; EC 2.7.1.201]
  lacF (T15_0915): phosphotransferase system cellobiose-specific component IIA [K02786; EC 2.7.1.207]
  T15_0916: phosphotransferase system cellobiose-specific component IIC [K02788; EC 2.7.1.207]
  celC (T15_2140): phosphotransferase system cellobiose-specific component IIA [K02759; EC 2.7.1.196, 2.7.1.205]
  celA (T15_2141): phosphotransferase system cellobiose-specific component IIB [K02760; EC 2.7.1.196, 2.7.1.205]
  lacE (T15_0194): phosphotransferase system cellobiose-specific component IIC [K02761]
  celB (T15_2138): sugar phosphotransferase system (PTS), IIC component [K02761]
  T15_0441: phosphotransferase system, mannose/fructose-specific component IIA [K02793; EC 2.7.1.191]
  manX (T15_0438): Protein-N(pi)-phosphohistidine--sugar phosphotransferase [K02794; EC 2.7.1.191]
  T15_1840: putative mannose-specific phosphotransferase system (PTS), IIAB component [K02794; EC 2.7.1.191]
  manY (T15_0439): phosphotransferase system, mannose/fructose/N-acetylgalactosamine-specific component IIC [K02795]
  T15_0594: phosphotransferase system protein [K02795]
  T15_1841: mannose-specific PTS IIC [K02795]
  manZ (T15_0440): phosphotransferase system, mannose/fructose/N-acetylgalactosamine-specific component IID [K02796]
  T15_0595: PTS system protein [K02796]
  T15_1842: mannose-specific PTS IID [K02796]
  T15_0596: phosphotransferase system, mannose/fructose-specific component IIA [K19506; EC 2.7.1.-]
  agaF (T15_0741): phosphotransferase system, mannose/fructose-specific component IIA [K02744; EC 2.7.1.-]
  agaV (T15_0743): Protein-N(pi)-phosphohistidine--sugar phosphotransferase [K02745; EC 2.7.1.-]
  agaW (T15_0744): phosphotransferase system, mannose/fructose/N-acetylgalactosamine-specific component IIC [K02746]
  agaE (T15_0745): phosphotransferase system, mannose/fructose/N-acetylgalactosamine-specific component IID [K02747]
  ulaC (T15_2126): phosphotransferase system mannitol/fructose-specific IIA domain-containing protein [K02821; EC 2.7.1.194]
  ulaB (T15_0169): phosphotransferase system, galactitol-specific IIB component [K02822; EC 2.7.1.194]
  T15_2127: phosphotransferase system, galactitol-specific IIB component [K02822; EC 2.7.1.194]
  ulaA (T15_0170): PTS system ascorbate-specific transporter subunit IIC [K03475]
  T15_2128: putative sugar-specific permease SgaT/UlaA [K03475]
  T15_1136: hypothetical protein [K02770; EC 2.7.1.202]
  fruK (T15_1137): 1-phosphofructokinase [K00882; EC 2.7.1.56]

The pathway described above: Phosphotransferase system (PTS) - Streptococcus suis T15
KEGG pathway ssui02060
Class: Environmental Information Processing > Membrane transport
